EMBL GEMs Novosphingobium aromaticivorans DSM 12444: Aromatic Compounds Degradation, B Ketoadipate pathway
Organism: Novosphingobium aromaticivorans DSM 12444
16 reactions and 13 genes.
The model file names no subsystems; reactions are grouped by the subsystem or pathway that their identifiers have in BiGG, VMH, KEGG or MetaCyc, so a group may be only a fragment of its pathway.

1. 4 hydroxybenzoate NADPHoxygen oxidoreductase  3 hydroxylating, EC 1.14.13.33
   4-Hydroxybenzoate + H+ + NADPH + O2 → H2O + NADP+ + 3,4-Dihydroxybenzoate  (cytosol)
   Genes: WP_011446078.1

2. Benzoate 1,2-dioxygenase, EC 1.14.12.10
   H+ + NADH + O2 + Benzoate → NAD+ + Cis-1,2-Dihydroxycyclohexa-3,5-diene-1-carboxylate  (cytosol)
   Genes: WP_010891012.1 and WP_011444199.1 and WP_011444200.1

3. 1,2-dihydrodihydroxybenzoate dehydrogenase, EC 1.3.1.25
   NAD+ + Cis-1,2-Dihydroxycyclohexa-3,5-diene-1-carboxylate → CO2 + NADH + Catechol  (cytosol)
   Genes: WP_011444201.1

4. Catechol 1,2-dioxygenase;, EC 1.13.11.1
   O2 + Catechol → 2 H+ + Cis,cis-Muconate  (cytosol)
   Genes: WP_011907068.1

5. Muconate cycloisomerase, EC 5.5.1.1
   H+ + Cis,cis-Muconate ⇌ Mucolactone  (cytosol)
   Genes: WP_011907066.1

6. Mucolactone isomerase, EC 5.3.3.4
   Mucolactone ⇌ 5-Oxo-4,5-dihydrofuran-2-acetate  (cytosol)
   Genes: WP_011907067.1

7. 3-oxoadipate enol-lactone hydrolase, EC 3.1.1.24
   H2O + 5-Oxo-4,5-dihydrofuran-2-acetate → H+ + 3-Oxoadipate  (cytosol)
   Genes: WP_011907064.1

8. Feruloyl coenzyme A synthetase  AMP forming, EC 6.2.1.12
   ATP + CoA + 3,4-Dihydroxy-trans-cinnamate → AMP + Diphosphate + Caffeoyl-CoA  (cytosol)

9. Enoyl CoA hydratasealdolase
   H2O + Caffeoyl-CoA → Acetyl-CoA + 3,4-dihydroxybenzaldehyde  (cytosol)
   Genes: WP_011445319.1

10. VNDH 3
   H2O + NAD+ + 3,4-dihydroxybenzaldehyde → 2 H+ + NADH + 3,4-Dihydroxybenzoate  (cytosol)
   Genes: WP_011445318.1

11. Coniferyl alcohol dehydrogenase
   NAD+ + Coniferol → H+ + NADH + Coniferyl aldehyde  (cytosol)

12. Coniferyl aldehyde dehydrogenase, EC 1.2.1.68
   H2O + NAD+ + Coniferyl aldehyde → 2 H+ + NADH + Ferulate  (cytosol)
   Genes: WP_049759523.1

13. Feruloyl coenzyme A synthetase  AMP forming, EC 6.2.1.34
   ATP + CoA + Ferulate → AMP + Diphosphate + Feruloyl-CoA  (cytosol)

14. Enoyl coa hydratasealdolase, EC 4.1.2.41
   H2O + Feruloyl-CoA → Acetyl-CoA + Vanillin  (cytosol)
   Genes: WP_011445319.1

15. VanillinNAD oxidoreductase, EC 1.2.1.67
   H2O + NAD+ + Vanillin → 2 H+ + NADH + Vanillate  (cytosol)
   Genes: WP_011445318.1

16. Dehydroshikimate dehydratase, EC 4.2.1.118
   3-Dehydroshikimate → H2O + 3,4-Dihydroxybenzoate  (cytosol)
   Genes: WP_011445236.1